One subsystem of simplified_wt_putida (SBGlab/PET2PHA), a genome-scale metabolic model of Pseudomonas putida KT2440: 18 reactions and 20 genes.
The model file names no subsystems; reactions are grouped by the subsystem or pathway that their identifiers have in BiGG, VMH, KEGG or MetaCyc, so a group may be only a fragment of its pathway.

1. 3 deoxy D arabino heptulosonate 7 phosphate synthetase, EC 2.5.1.54
   H2O + D Erythrose 4 phosphate + Phosphoenolpyruvate -> Phosphate + 2 Dehydro 3 deoxy D arabino heptonate 7 phosphate  (cytosol)
   Genes: PP_3080 or PP_2324 or PP_1866

2. 3 dehydroquinate synthase, EC 4.2.3.4
   2 Dehydro 3 deoxy D arabino heptonate 7 phosphate -> Phosphate + 3_Dehydroquinate  (cytosol)
   Genes: PP_5078

3. phenylalanine transaminase, EC 2.6.1.1, 2.6.1.5, 2.6.1.57
   2_Oxoglutarate + L_Phenylalanine <-> L_Glutamate + Phenylpyruvate  (cytosol)
   Genes: PP_1972 or PP_3590

4. tyrosine transaminase, EC 2.6.1.1, 2.6.1.5, 2.6.1.57
   2_Oxoglutarate + L_Tyrosine <-> 3 4 Hydroxyphenyl pyruvate + L_Glutamate  (cytosol)
   Genes: PP_1972 or PP_3590

5. shikimate dehydrogenase, EC 1.1.1.25, 1.1.1.282
   H + Nicotinamide adenine dinucleotide phosphate reduced + 3_Dehydroshikimate <-> NADP+ + Shikimate  (cytosol)
   Genes: PP_3002 or PP_0074 or PP_2406

6. shikimate kinase, EC 2.7.1.71
   ATP + Shikimate -> ADP + H + Shikimate 5 phosphate  (cytosol)
   Genes: PP_5079

7. 3 phosphoshikimate 1 carboxyvinyltransferase, EC 2.5.1.19
   Phosphoenolpyruvate + Shikimate 5 phosphate <-> Phosphate + 5 O 1 Carboxyvinyl 3 phosphoshikimate  (cytosol)
   Genes: PP_1770

8. chorismate synthase, EC 4.2.3.5
   5 O 1 Carboxyvinyl 3 phosphoshikimate -> Phosphate + chorismate  (cytosol)
   Genes: PP_1830

9. anthranilate synthase, EC 4.1.3.27
   chorismate + L_Glutamine -> H + Pyruvate + L_Glutamate + Anthranilate  (cytosol)
   Genes: PP_0417 and PP_0420

10. anthranilate phosphoribosyltransferase, EC 2.4.2.18
   5 Phospho alpha D ribose 1 diphosphate + Anthranilate -> Diphosphate + N 5 Phospho D ribosyl anthranilate  (cytosol)
   Genes: PP_0421

11. phosphoribosylanthranilate isomerase irreversible, EC 5.3.1.24
   N 5 Phospho D ribosyl anthranilate -> 1 2 Carboxyphenylamino 1 deoxy D ribulose 5 phosphate  (cytosol)
   Genes: PP_1995

12. indole 3 glycerol phosphate synthase, EC 4.1.1.48
   H + 1 2 Carboxyphenylamino 1 deoxy D ribulose 5 phosphate -> H2O + CO2 + C 3 Indolyl glycerol 3 phosphate  (cytosol)
   Genes: PP_0422

13. tryptophan synthase indoleglycerol phosphate, EC 4.2.1.20
   L_Serine + C 3 Indolyl glycerol 3 phosphate -> H2O + L_Tryptophan + Glyceraldehyde 3 phosphate  (cytosol)
   Genes: PP_0082 and PP_0083

14. tryptophan synthase indoleglycerol phosphate, EC 4.1.2.8, 4.2.1.20
   C 3 Indolyl glycerol 3 phosphate -> Glyceraldehyde 3 phosphate + Indole  (cytosol)
   Genes: PP_0082 and PP_0083

15. tryptophan synthase indole, EC 4.2.1.122, 4.2.1.20
   L_Serine + Indole -> H2O + L_Tryptophan  (cytosol)
   Genes: PP_0082 and PP_0083

16. chorismate mutase, EC 5.4.99.5
   chorismate -> Prephenate  (cytosol)
   Genes: PP_1769

17. prephenate dehydrogenase, EC 1.3.1.12
   NAD+ + Prephenate -> 3 4 Hydroxyphenyl pyruvate + CO2 + Nicotinamide adenine dinucleotide reduced  (cytosol)
   Genes: PP_1770

18. prephenate dehydratase, EC 4.2.1.51, 4.2.1.91
   H + Prephenate -> H2O + CO2 + Phenylpyruvate  (cytosol)
   Genes: PP_1769

Genes: PP_0421, PP_0417, PP_0420, PP_1769, PP_1830, PP_3080, PP_2324, PP_1866, PP_5078, PP_0422, PP_1972, PP_3590, PP_1770, PP_1995, PP_3002, PP_0074, PP_2406, PP_5079, PP_0082, PP_0083

Subsystem: Tyrosine, Tryptophan, and Phenylalanine Metabolism